UTP and CTP dephosphorylation I in an organism or community that the file does not name
Subsystem of protein (wtscott31/megasphaera-mjr8396c-gem), a genome-scale metabolic model of an organism or community that the file does not name. It holds 19 reactions and 5 genes.

- H2O + ATP → Phosphate + H+ + ADP in the cytosol. ATP phosphohydrolase (protein-secreting) (EC 7.1.2.2), encoded by WP_038445151.1 or WP_003806539.1.
- H2O + AMP → Phosphate + Adenosine in the cytosol. Adenosine 5'-monophosphate phosphohydrolase (EC 3.1.3.5), encoded by WP_034984718.1.
- H2O + CMP → Phosphate + Cytidine in the cytosol. Cytidine-5'-monophosphate phosphohydrolase (EC 3.1.3.5), encoded by WP_034984718.1.
- ATP + NH3 + UTP → Phosphate + 2 H+ + ADP + CTP in the cytosol. UTP:ammonia ligase(ADP-forming) (EC 6.3.4.2), encoded by WP_003809478.1.
- H2O + ATP + L-Glutamine + UTP → Phosphate + 2 H+ + ADP + L-Glutamate + CTP in the cytosol. UTP:L-glutamine amido-ligase (ADP-forming) (EC 6.3.4.2), encoded by WP_003809478.1.
- H2O + UMP → Phosphate + Uridine in the cytosol. Uridine 5'-monophosphate phosphohydrolase (EC 3.1.3.5), encoded by WP_034984718.1.
- H2O + IMP → Phosphate + Inosine in the cytosol. Inosine 5'-monophosphate phosphohydrolase (EC 3.1.3.5), encoded by WP_034984718.1.
- H2O + GMP → Phosphate + Guanosine in the cytosol. Guanosine 5'-monophosphate phosphohydrolase (EC 3.1.3.5), encoded by WP_034984718.1.
- H2O + dTMP → Phosphate + Thymidine in the cytosol. Thymidylate 5'-phosphohydrolase (EC 3.1.3.5), encoded by WP_034984718.1.
- H2O + dCDP → Phosphate + 2 H+ + dCMP in the cytosol. dCDP nucleotidohydrolase (EC 3.6.1.9, 3.6.1.12, 3.6.1.65), encoded by WP_038445160.1.
- H2O + dCMP → Phosphate + Deoxycytidine in the cytosol. 2'-Deoxycytidine 5'-monophosphate phosphohydrolase (EC 3.1.3.5), encoded by WP_034984718.1.
- H2O + dGMP → Phosphate + Deoxyguanosine in the cytosol. 2'-Deoxyguanosine 5'-monophosphate phosphohydrolase (EC 3.1.3.5), encoded by WP_034984718.1.
- H2O + dAMP → Phosphate + Deoxyadenosine in the cytosol. 2'-Deoxyadenosine 5'-monophosphate phosphohydrolase (EC 3.1.3.5), encoded by WP_034984718.1.
- H2O + dUMP → Phosphate + Deoxyuridine in the cytosol. 2'-Deoxyuridine 5'-monophosphate phosphohydrolase (EC 3.1.3.5), encoded by WP_034984718.1.
- H2O + Nicotinamide ribonucleotide → Phosphate + N-Ribosylnicotinamide in the cytosol. Nicotinamide ribonucleotide phosphohydrolase (EC 3.1.3.5), encoded by WP_034984718.1.
- H2O + XMP → Phosphate + Xanthosine in the cytosol. Xanthosine 5'-phosphate phosphohydrolase (EC 3.1.3.5), encoded by WP_034984718.1.
- H2O + Nicotinate ribonucleotide → Phosphate + Nicotinate D-ribonucleoside in the cytosol. Nicotinate D-ribonucleotide phosphohydrolase (EC 3.1.3.5), encoded by WP_034984718.1.
- H2O + 5'-Ribonucleotide → Phosphate + H+ + Ribonucleoside in the cytosol. 5'-ribonucleotide phosphohydrolase (EC 3.1.3.5), encoded by WP_034984718.1.
- H2O + dIMP → Phosphate + Deoxyinosine in the cytosol. 5'-nucleotidase (dIMP) (EC 3.1.3.5), encoded by WP_034984718.1.